One subsystem of AGORA 1.03 Acidaminococcus intestini RyC-MR95, a genome-scale metabolic model of Acidaminococcus intestini RyC-MR95: 10 reactions and 7 genes.

- D-ribulose 5-phosphate(2-) => 3,4-dihydroxy-2-butanone 4-phosphate + Formate + H+ in the cytosol. 3,4-Dihydroxy-2-butanone-4-phosphate synthase (EC 4.1.99.12), encoded by 568816.8.peg.359 and 568816.8.peg.359.
- 4-(1-D-Ribitylamino)-5-aminouracil + 3,4-dihydroxy-2-butanone 4-phosphate => 6,7-Dimethyl-8-(1-D-ribityl)lumazine + 2 H2O + phosphate in the cytosol. riboflavin synthase (EC 2.5.1.78, 2.5.1.9), encoded by 568816.8.peg.360.
- 2 6,7-Dimethyl-8-(1-D-ribityl)lumazine => 4-(1-D-Ribitylamino)-5-aminouracil + Riboflavin in the cytosol. riboflavin synthase (EC 2.5.1.9), encoded by 568816.8.peg.358.
- ATP + Riboflavin => ADP + FMN + H+ in the cytosol. Riboflavin Kinase (EC 2.7.1.26), encoded by 568816.8.peg.1564 and 568816.8.peg.1564.
- ATP + FMN + H+ => FAD + Diphosphate in the cytosol. FMN Adenylyltransferase (EC 2.7.7.2), encoded by 568816.8.peg.1564 and 568816.8.peg.1564.
- GTP + 3 H2O => 2,5-Diamino-6-hydroxy-4-(5-phosphoribosylamino)-pyrimidine + Formate + 2 H+ + Diphosphate in the cytosol. GTP cyclohydrolase II, encoded by 568816.8.peg.359.
- 2,5-Diamino-6-hydroxy-4-(5-phosphoribosylamino)-pyrimidine + H2O + H+ => 5-Amino-6-(5-phosphoribosylamino)uracil + Ammonium in the cytosol. diaminohydroxyphosphoribosylaminopyrimidine deaminase, encoded by 568816.8.peg.357 and 568816.8.peg.357.
- 5-Amino-6-(5-phosphoribosylamino)uracil + H+ + NADPH => 5-Amino-6-(5-phosphoribitylamino)uracil + NADP+ in the cytosol. 5-amino-6-(5-phosphoribosylamino)uracil reductase (EC 1.1.1.193), encoded by 568816.8.peg.357.
- 5-Amino-6-(5-phosphoribitylamino)uracil + H2O => 4-(1-D-Ribitylamino)-5-aminouracil + phosphate in the cytosol. pyrimidine phosphatase (EC 3.1.3.-, 3.1.3.104), no gene assigned.
- ATP + GTP => AMP + Guanosine 3-diphosphate 5-triphosphate + H+ in the cytosol. GTP diphosphokinase (EC 2.7.6.5), encoded by 568816.8.peg.635 or 568816.8.peg.1058.

Genes: 568816.8.peg.357, 568816.8.peg.359, 568816.8.peg.1564, 568816.8.peg.635, 568816.8.peg.1058, 568816.8.peg.360, 568816.8.peg.358

Subsystem: Vitamin B2 metabolism